Pantothenate and CoA biosynthesis in Nitrobacter winogradskyi
Subsystem of Nitrobacter_winogradskyi_Nb-255_SEED_model (chaplenf/microBiome-v2.1), a genome-scale metabolic model of Nitrobacter winogradskyi. It holds 15 reactions and 8 genes.
The model file names no subsystems; reactions are grouped by the subsystem or pathway that their identifiers have in BiGG, VMH, KEGG or MetaCyc, so a group may be only a fragment of its pathway.

1. 2-Acetolactate pyruvate-lyase (carboxylating), EC 2.2.1.6
   2 Pyruvate + H+ → CO2 + ALCTT  (cytosol)

2. 2,3-Dihydroxy-3-methylbutanoate:NADP+ oxidoreductase (isomerizing), EC 1.1.1.86
   NADPH + H+ + ALCTT → NADP + 2,3-Dihydroxy-isovalerate  (cytosol)
   Genes: peg.2578

3. 2,3-Dihydroxy-3-methylbutanoate hydro-lyase, EC 4.2.1.9
   2,3-Dihydroxy-isovalerate → H2O + 3-Methyl-2-oxobutanoate  (cytosol)
   Genes: peg.683

4. 5,10-Methylenetetrahydrofolate:3-methyl-2-oxobutanoate, EC 2.1.2.11
   H2O + 3-Methyl-2-oxobutanoate + 5-10-Methylenetetrahydrofolate ⇌ Tetrahydrofolate + 2-Dehydropantoate  (cytosol)
   Genes: peg.1437

5. (R)-Pantoate:NADP+ 2-oxidoreductase, EC 1.1.1.169
   NADP + Pantoate ⇌ NADPH + H+ + 2-Dehydropantoate  (cytosol)
   Genes: peg.2578

6. ATP:pantothenate 4'-phosphotransferase, EC 2.7.1.33, 2.7.1.34
   ATP + Pantetheine → ADP + Phosphopantetheine  (cytosol)

7. ATP:pantetheine-4'-phosphate adenylyltransferase, EC 2.7.7.3
   ATP + Phosphopantetheine ⇌ PPi + Dephospho-CoA  (cytosol)

8. ATP:dephospho-CoA 3'-phosphotransferase, EC 2.7.1.24
   ATP + Dephospho-CoA → ADP + CoA  (cytosol)
   Genes: peg.493

9. [Acyl-carrier-protein] 4'-pantetheine-phosphohydrolase, EC 3.1.4.14
   H2O + ACP ⇌ Phosphopantetheine + apo-ACP  (cytosol)
   Genes: GAP_FILLING

10. CoA:apo-[acyl-carrier-protein] pantetheinephosphotransferase, EC 2.7.8.7
   CoA + apo-ACP ⇌ Adenosine 3-5-bisphosphate + ACP  (cytosol)
   Genes: peg.1162

11. ATP:pantothenate 4'-phosphotransferase, EC 2.7.1.33
   ATP + N-Pantothenoylcysteine → ADP + (R)-4'-Phosphopantothenoyl-L-cysteine  (cytosol)

12. N-[(R)-4'-Phosphopantothenoyl]-L-cysteine carboxy-lyase, EC 4.1.1.36
   H+ + (R)-4'-Phosphopantothenoyl-L-cysteine → CO2 + Phosphopantetheine  (cytosol)
   Genes: peg.40

13. ATP:pantothenate 4'-phosphotransferase, EC 2.7.1.33
   ATP + PAN ⇌ ADP + 4-phosphopantothenate  (cytosol)
   Genes: peg.509

14. phosphopantothenate-cysteine ligase, EC 6.3.2.5
   CTP + L-Cysteine + 4-phosphopantothenate → PPi + CMP + (R)-4'-Phosphopantothenoyl-L-cysteine  (cytosol)
   Genes: peg.40

15. (R)-4'-Phosphopantothenate:L-cysteine ligase, EC 6.3.2.5
   ATP + L-Cysteine + 4-phosphopantothenate → PPi + AMP + (R)-4'-Phosphopantothenoyl-L-cysteine  (cytosol)
   Genes: peg.40

Genes: GAP_FILLING, peg.40, peg.2578, peg.683, peg.1162, peg.493, peg.509, peg.1437